# Biosynthesis of cofactors - Exiguobacterium antarcticum
KEGG pathway ean01240
Organism: Exiguobacterium antarcticum (Prokaryotes > Bacteria > Bacilli > Exiguobacterium)
Genes are placed on KEGG's reference pathway by orthology. The organism may not use every step.
Class: Pathway map

## Riboflavin biosynthesis, plants and bacteria, GTP => riboflavin/FMN/FAD (module M00125, complete in this genome)
1) GTP => 2,5-Diamino-6-(5-phospho-D-ribosylamino)pyrimidin-4(3H)-one. GTP + 4 H2O <=> Formate + 2,5-Diamino-6-(5-phospho-D-ribosylamino)pyrimidin-4(3H)-one + 2 Orthophosphate (R00425, EC 3.5.4.25). Catalysed by 3,4-dihydroxy 2-butanone 4-phosphate synthase / GTP cyclohydrolase II: Eab7_2523.
2) 2,5-Diamino-6-(5-phospho-D-ribosylamino)pyrimidin-4(3H)-one => 5-Amino-6-(5'-phosphoribosylamino)uracil. 2,5-Diamino-6-(5-phospho-D-ribosylamino)pyrimidin-4(3H)-one + H2O <=> 5-Amino-6-(5'-phosphoribosylamino)uracil + Ammonia (R03459, EC 3.5.4.26). Catalysed by diaminohydroxyphosphoribosylaminopyrimidine deaminase / 5-amino-6-(5-phosphoribosylamino)uracil reductase: Eab7_2525.
3) 5-Amino-6-(5'-phosphoribosylamino)uracil => 5-Amino-6-(5'-phospho-D-ribitylamino)uracil. 5-Amino-6-(5'-phospho-D-ribitylamino)uracil + NADP+ <=> 5-Amino-6-(5'-phosphoribosylamino)uracil + NADPH + H+ (R03458, EC 1.1.1.193). Catalysed by diaminohydroxyphosphoribosylaminopyrimidine deaminase / 5-amino-6-(5-phosphoribosylamino)uracil reductase: Eab7_2525.
4) 5-Amino-6-(5'-phospho-D-ribitylamino)uracil => 5-Amino-6-(1-D-ribitylamino)uracil. 5-Amino-6-(5'-phospho-D-ribitylamino)uracil + H2O <=> 5-Amino-6-(1-D-ribitylamino)uracil + Orthophosphate (R07280, EC 3.1.3.104). Catalysed by 5-amino-6-(5-phospho-D-ribitylamino)uracil phosphatase: Eab7_0729.
5) New starting compound: D-Ribulose 5-phosphate => L-3,4-Dihydroxybutan-2-one 4-phosphate. D-Ribulose 5-phosphate <=> L-3,4-Dihydroxybutan-2-one 4-phosphate + Formate (R07281, EC 4.1.99.12). Catalysed by 3,4-dihydroxy 2-butanone 4-phosphate synthase / GTP cyclohydrolase II: Eab7_2523.
6) 5-Amino-6-(1-D-ribitylamino)uracil + L-3,4-Dihydroxybutan-2-one 4-phosphate => 6,7-Dimethyl-8-(D-ribityl)lumazine. 5-Amino-6-(1-D-ribitylamino)uracil + L-3,4-Dihydroxybutan-2-one 4-phosphate <=> 6,7-Dimethyl-8-(D-ribityl)lumazine + 2 H2O + Orthophosphate (R04457, EC 2.5.1.78). Catalysed by 6,7-dimethyl-8-ribityllumazine synthase: ribH (Eab7_2522).
7) 6,7-Dimethyl-8-(D-ribityl)lumazine => Riboflavin. 2 6,7-Dimethyl-8-(D-ribityl)lumazine <=> Riboflavin + 5-Amino-6-(1-D-ribitylamino)uracil (R00066, EC 2.5.1.9). Catalysed by riboflavin synthase: Eab7_2524.
8) Riboflavin => FMN. ATP + Riboflavin <=> ADP + FMN (R00549, EC 2.7.1.26). Catalysed by riboflavin kinase / FMN adenylyltransferase: Eab7_1685.
9) FMN => FAD. ATP + FMN <=> Diphosphate + FAD (R00161, EC 2.7.7.2). Catalysed by riboflavin kinase / FMN adenylyltransferase: Eab7_1685.

## Pyrimidine ribonucleotide biosynthesis, UMP => UDP/UTP,CDP/CTP (module M00052, complete in this genome)
1) UMP <=> UDP. ATP + UMP <=> ADP + UDP (R00158, EC 2.7.4.22). Catalysed by uridylate kinase: pyrH (Eab7_1700).
2) UDP <=> UTP. ATP + UDP <=> ADP + UTP (R00156, EC 2.7.4.6). Catalysed by nucleoside-diphosphate kinase: ndk (Eab7_1647).
3) UTP => CTP. ATP + UTP + Ammonia <=> ADP + Orthophosphate + CTP (R00571, EC 6.3.4.2). Catalysed by CTP synthase: pyrG (Eab7_2543). Alternatively: ATP + UTP + L-Glutamine + H2O <=> ADP + Orthophosphate + CTP + L-Glutamate (R00573, EC 6.3.4.2). Catalysed by CTP synthase: pyrG.
4) CTP <=> CDP. ATP + CDP <=> ADP + CTP (R00570, EC 2.7.4.6). Catalysed by nucleoside-diphosphate kinase: ndk.

## Pantothenate biosynthesis, valine/L-aspartate => pantothenate (module M00119, complete in this genome)
1) L-Valine <=> 3-Methyl-2-oxobutanoic acid. L-Valine + 2-Oxoglutarate <=> 3-Methyl-2-oxobutanoic acid + L-Glutamate (R01214, EC 2.6.1.42). Catalysed by branched-chain amino acid aminotransferase: ilvK (Eab7_0467).
2) 3-Methyl-2-oxobutanoic acid => 2-Dehydropantoate. 5,10-Methylenetetrahydrofolate + 3-Methyl-2-oxobutanoic acid + H2O <=> Tetrahydrofolate + 2-Dehydropantoate (R01226, EC 2.1.2.11). Catalysed by 3-methyl-2-oxobutanoate hydroxymethyltransferase: panB (Eab7_1630).
3) 2-Dehydropantoate => (R)-Pantoate. (R)-Pantoate + NADP+ <=> 2-Dehydropantoate + NADPH + H+ (R02472, EC 1.1.1.169). Catalysed by 2-dehydropantoate 2-reductase: panE (Eab7_1822), Eab7_2804.
4) New starting compound: L-Aspartate => beta-Alanine. L-Aspartate <=> beta-Alanine + CO2 (R00489, EC 4.1.1.11). Catalysed by aspartate 1-decarboxylase: panD (Eab7_1628).
5) (R)-Pantoate + beta-Alanine => Pantothenate. ATP + (R)-Pantoate + beta-Alanine <=> AMP + Diphosphate + Pantothenate (R02473, EC 6.3.2.1). Catalysed by pantoate--beta-alanine ligase: panC (Eab7_1629).

## Coenzyme A biosynthesis, pantothenate => CoA (module M00120, complete in this genome)
1) Pantothenate => D-4'-Phosphopantothenate. ATP + Pantothenate <=> ADP + D-4'-Phosphopantothenate (R03018, EC 2.7.1.33). Catalysed by type III pantothenate kinase: coaX (Eab7_0054).
2) D-4'-Phosphopantothenate => (R)-4'-Phosphopantothenoyl-L-cysteine. CTP + D-4'-Phosphopantothenate + L-Cysteine <=> CMP + Diphosphate + (R)-4'-Phosphopantothenoyl-L-cysteine (R04231, EC 6.3.2.5). Catalysed by phosphopantothenoylcysteine decarboxylase / phosphopantothenate---cysteine ligase: coaBC (Eab7_1778).
3) (R)-4'-Phosphopantothenoyl-L-cysteine => Pantetheine 4'-phosphate. (R)-4'-Phosphopantothenoyl-L-cysteine <=> Pantetheine 4'-phosphate + CO2 (R03269, EC 4.1.1.36). Catalysed by phosphopantothenoylcysteine decarboxylase / phosphopantothenate---cysteine ligase: coaBC.
4) Pantetheine 4'-phosphate => Dephospho-CoA. ATP + Pantetheine 4'-phosphate <=> Diphosphate + Dephospho-CoA (R03035, EC 2.7.7.3). Catalysed by pantetheine-phosphate adenylyltransferase: coaD (Eab7_1826).
5) Dephospho-CoA => CoA. ATP + Dephospho-CoA <=> ADP + CoA (R00130, EC 2.7.1.24). Catalysed by dephospho-CoA kinase: coaE (Eab7_2046).

## Adenine ribonucleotide biosynthesis, IMP => ADP,ATP (module M00049, complete in this genome)
1) IMP => N6-(1,2-Dicarboxyethyl)-AMP. GTP + IMP + L-Aspartate <=> GDP + Orthophosphate + N6-(1,2-Dicarboxyethyl)-AMP (R01135, EC 6.3.4.4). Catalysed by adenylosuccinate synthase: purA (Eab7_2836).
2) N6-(1,2-Dicarboxyethyl)-AMP => AMP. N6-(1,2-Dicarboxyethyl)-AMP <=> Fumarate + AMP (R01083, EC 4.3.2.2). Catalysed by adenylosuccinate lyase: purB (Eab7_0425).
3) AMP => ADP. ATP + AMP <=> 2 ADP (R00127, EC 2.7.4.3). Catalysed by adenylate kinase: adk (Eab7_0119).
4) ADP => ATP. ATP + NDP <=> ADP + Nucleoside triphosphate (R00331, EC 2.7.4.6). Catalysed by nucleoside-diphosphate kinase: ndk.

## C1-unit interconversion, prokaryotes (module M00140, complete in this genome)
1) Tetrahydrofolate => 5,10-Methylenetetrahydrofolate. 5,10-Methylenetetrahydrofolate + Glycine + H2O <=> Tetrahydrofolate + L-Serine (R00945, EC 2.1.2.1). Catalysed by glycine hydroxymethyltransferase: glyA (Eab7_2501).
2) 5,10-Methylenetetrahydrofolate <=> 5,10-Methenyltetrahydrofolate. 5,10-Methylenetetrahydrofolate + NADP+ <=> 5,10-Methenyltetrahydrofolate + NADPH (R01220, EC 1.5.1.5). Catalysed by methylenetetrahydrofolate dehydrogenase (NADP+) / methenyltetrahydrofolate cyclohydrolase: folD (Eab7_0873).
3) 5,10-Methenyltetrahydrofolate <=> 10-Formyltetrahydrofolate. 5,10-Methenyltetrahydrofolate + H2O <=> 10-Formyltetrahydrofolate + H+ (R01655, EC 3.5.4.9). Catalysed by methylenetetrahydrofolate dehydrogenase (NADP+) / methenyltetrahydrofolate cyclohydrolase: folD.
4) 10-Formyltetrahydrofolate => Tetrahydrofolate. Tetrahydrofolate + Formate + ATP <=> ADP + Orthophosphate + 10-Formyltetrahydrofolate (R00943, EC 6.3.4.3). Catalysed by formate--tetrahydrofolate ligase: fhs (Eab7_0553).

## Lipoic acid biosynthesis, animals and bacteria, octanoyl-ACP => dihydrolipoyl-H => dihydrolipoyl-E2 (module M00883, complete in this genome)
1) Octanoyl-[acp] => [Glycine cleavage system H]-N6-octanoyl-L-lysine. Octanoyl-[acp] + Glycine cleavage system H <=> [Glycine cleavage system H]-N6-octanoyl-L-lysine + Acyl-carrier protein (R12428, EC 2.3.1.181). Catalysed by lipoyl(octanoyl) transferase: lipM (Eab7_0862).
2) [Glycine cleavage system H]-N6-octanoyl-L-lysine => Dihydrolipoylprotein. [Glycine cleavage system H]-N6-octanoyl-L-lysine + [Fe-S] cluster scaffold protein carrying a [4Fe-4S]2+ cluster + 2 S-Adenosyl-L-methionine + 2 Reduced [2Fe-2S] ferredoxin + 8 H+ <=> Dihydrolipoylprotein + [Fe-S] cluster scaffold protein + 2 Hydrogen sulfide + 4 Fe2+ + 2 L-Methionine + 2 5'-Deoxyadenosine + 2 Oxidized [2Fe-2S] ferredoxin (R12424, EC 2.8.1.8). Catalysed by lipoyl synthase: Eab7_2175.
3) Dihydrolipoylprotein => Enzyme N6-(dihydrolipoyl)lysine. Dihydrolipoylprotein + Lipoyl-carrier protein E2 <=> Glycine cleavage system H + Enzyme N6-(dihydrolipoyl)lysine (R12432, EC 2.3.1.204). Catalysed by lipoyl-[GcvH]:protein N-lipoyltransferase: lipL (Eab7_0224).

## Menaquinone biosynthesis, chorismate (+ polyprenyl-PP) => menaquinol (module M00116, partly present)
1) Chorismate <=> Isochorismate (R01717, EC 5.4.4.2). Catalysed by menaquinone-specific isochorismate synthase: Eab7_0603.
2) Isochorismate => 2-Succinyl-5-enolpyruvyl-6-hydroxy-3-cyclohexene-1-carboxylate. Isochorismate + 2-Oxoglutarate <=> 2-Succinyl-5-enolpyruvyl-6-hydroxy-3-cyclohexene-1-carboxylate + CO2 (R08165, EC 2.2.1.9). Catalysed by 2-succinyl-5-enolpyruvyl-6-hydroxy-3-cyclohexene-1-carboxylate synthase: menD (Eab7_0602).
3) 2-Succinyl-5-enolpyruvyl-6-hydroxy-3-cyclohexene-1-carboxylate => (1R,6R)-6-Hydroxy-2-succinylcyclohexa-2,4-diene-1-carboxylate. 2-Succinyl-5-enolpyruvyl-6-hydroxy-3-cyclohexene-1-carboxylate <=> (1R,6R)-6-Hydroxy-2-succinylcyclohexa-2,4-diene-1-carboxylate + Pyruvate (R08166, EC 4.2.99.20). Catalysed by 2-succinyl-6-hydroxy-2,4-cyclohexadiene-1-carboxylate synthase: Eab7_0601.
4) (1R,6R)-6-Hydroxy-2-succinylcyclohexa-2,4-diene-1-carboxylate => 2-Succinylbenzoate. 2-Succinylbenzoate + H2O <=> (1R,6R)-6-Hydroxy-2-succinylcyclohexa-2,4-diene-1-carboxylate (R04031, EC 4.2.1.113). Catalysed by o-succinylbenzoate synthase: Eab7_0598.
5) 2-Succinylbenzoate => 2-Succinylbenzoyl-CoA. ATP + 2-Succinylbenzoate + CoA <=> AMP + Diphosphate + 2-Succinylbenzoyl-CoA (R04030, EC 6.2.1.26). Catalysed by o-succinylbenzoate---CoA ligase: menE (Eab7_0599).
6) 2-Succinylbenzoyl-CoA => 1,4-Dihydroxy-2-naphthoyl-CoA. 2-Succinylbenzoyl-CoA <=> 1,4-Dihydroxy-2-naphthoyl-CoA + H2O (R07263, EC 4.1.3.36). Catalysed by naphthoate synthase: Eab7_0600.
7) 1,4-Dihydroxy-2-naphthoyl-CoA => 1,4-Dihydroxy-2-naphthoate. Reaction R07262. No gene is listed for this step.
8) 1,4-Dihydroxy-2-naphthoate + all-trans-Polyprenyl diphosphate => Demethylmenaquinol. all-trans-Polyprenyl diphosphate + 1,4-Dihydroxy-2-naphthoate <=> Demethylmenaquinol + Diphosphate + CO2 (R10757, EC 2.5.1.74). Catalysed by 1,4-dihydroxy-2-naphthoate polyprenyltransferase: menA (Eab7_0604).
9) Demethylmenaquinol => Menaquinol. Demethylmenaquinol + S-Adenosyl-L-methionine <=> Menaquinol + S-Adenosyl-L-homocysteine (R09736, EC 2.1.1.163). Catalysed by demethylmenaquinone methyltransferase / 2-methoxy-6-polyprenyl-1,4-benzoquinol methylase: Eab7_1649.

## Heme biosynthesis, plants and bacteria, glutamate => heme (module M00121, partly present)
1) L-Glutamate => L-Glutamyl-tRNA(Glu). tRNA(Glu) + L-Glutamate + ATP <=> L-Glutamyl-tRNA(Glu) + Diphosphate + AMP (R05578, EC 6.1.1.24). Catalysed by nondiscriminating glutamyl-tRNA synthetase: gltX (Eab7_0075).
2) L-Glutamyl-tRNA(Glu) => (S)-4-Amino-5-oxopentanoate. L-Glutamyl-tRNA(Glu) + NADPH + H+ <=> (S)-4-Amino-5-oxopentanoate + tRNA(Glu) + NADP+ (R04109, EC 1.2.1.70). Catalysed by glutamyl-tRNA reductase: hemA (Eab7_1985).
3) (S)-4-Amino-5-oxopentanoate => 5-Aminolevulinate. 5-Aminolevulinate <=> (S)-4-Amino-5-oxopentanoate (R02272, EC 5.4.3.8). Catalysed by glutamate-1-semialdehyde 2,1-aminomutase: hemL1 (Eab7_0633), hemL2 (Eab7_1981).
4) 5-Aminolevulinate => Porphobilinogen. 2 5-Aminolevulinate <=> Porphobilinogen + 2 H2O (R00036, EC 4.2.1.24). Catalysed by porphobilinogen synthase: hemB (Eab7_1982).
5) Porphobilinogen => Hydroxymethylbilane. 4 Porphobilinogen + H2O <=> Hydroxymethylbilane + 4 Ammonia (R00084, EC 2.5.1.61). Catalysed by hydroxymethylbilane synthase: hemC (Eab7_1984).
6) Hydroxymethylbilane => Uroporphyrinogen III. Hydroxymethylbilane <=> Uroporphyrinogen III + H2O (R03165, EC 4.2.1.75). Catalysed by uroporphyrinogen-III synthase: Eab7_1983.
7) Uroporphyrinogen III => Coproporphyrinogen III. Uroporphyrinogen III <=> Coproporphyrinogen III + 4 CO2 (R03197, EC 4.1.1.37). Catalysed by uroporphyrinogen decarboxylase: hemE (Eab7_0672).
8) Coproporphyrinogen III => Protoporphyrinogen IX. Reaction R03220 or R06895. No gene is listed for this step.
9) Protoporphyrinogen IX => Protoporphyrin. Reaction R03222 or R09489 or R12605. No gene is listed for this step.
10) Protoporphyrin => Heme. Protoporphyrin + Fe2+ <=> Heme + 2 H+ (R00310, EC 4.98.1.1). Catalysed by protoporphyrin/coproporphyrin ferrochelatase: hemH (Eab7_0673).

## Pimeloyl-ACP biosynthesis, BioC-BioH pathway, malonyl-ACP => pimeloyl-ACP (module M00572, partly present)
1) Malonyl-[acyl-carrier protein] => Malonyl-[acp] methyl ester. Reaction R09543. No gene is listed for this step.
2) Malonyl-[acp] methyl ester => 3-Ketoglutaryl-[acp] methyl ester. Malonyl-[acp] methyl ester + Malonyl-[acyl-carrier protein] <=> 3-Ketoglutaryl-[acp] methyl ester + CO2 + Acyl-carrier protein (R10115, EC 2.3.1.179). Catalysed by 3-oxoacyl-[acyl-carrier-protein] synthase II: fabF (Eab7_1910).
3) 3-Ketoglutaryl-[acp] methyl ester => 3-Hydroxyglutaryl-[acp] methyl ester. 3-Ketoglutaryl-[acp] methyl ester + NADPH + H+ <=> 3-Hydroxyglutaryl-[acp] methyl ester + NADP+ (R10116, EC 1.1.1.100). Catalysed by 3-oxoacyl-[acyl-carrier protein] reductase: Eab7_0993, Eab7_1520, fabG (Eab7_1759), Eab7_2068.
4) 3-Hydroxyglutaryl-[acp] methyl ester => Enoylglutaryl-[acp] methyl ester. 3-Hydroxyglutaryl-[acp] methyl ester <=> Enoylglutaryl-[acp] methyl ester + H2O (R10117, EC 4.2.1.59). Catalysed by 3-hydroxyacyl-[acyl-carrier-protein] dehydratase: fabZ (Eab7_2463).
5) Enoylglutaryl-[acp] methyl ester => Glutaryl-[acp] methyl ester. Enoylglutaryl-[acp] methyl ester + NADPH + H+ <=> Glutaryl-[acp] methyl ester + NADP+ (R10118, EC 1.3.1.10). Catalysed by enoyl-[acyl-carrier protein] reductase I: fabI (Eab7_1885).
6) Glutaryl-[acp] methyl ester => 3-Ketopimeloyl-[acp] methyl ester. Glutaryl-[acp] methyl ester + Malonyl-[acyl-carrier protein] <=> 3-Ketopimeloyl-[acp] methyl ester + CO2 + Acyl-carrier protein (R10119, EC 2.3.1.179). Catalysed by 3-oxoacyl-[acyl-carrier-protein] synthase II: fabF.
7) 3-Ketopimeloyl-[acp] methyl ester => 3-Hydroxypimeloyl-[acp] methyl ester. 3-Ketopimeloyl-[acp] methyl ester + NADPH + H+ <=> 3-Hydroxypimeloyl-[acp] methyl ester + NADP+ (R10120, EC 1.1.1.100). Catalysed by 3-oxoacyl-[acyl-carrier protein] reductase: Eab7_0993, Eab7_1520, fabG, Eab7_2068.
8) 3-Hydroxypimeloyl-[acp] methyl ester => Enoylpimeloyl-[acp] methyl ester. 3-Hydroxypimeloyl-[acp] methyl ester <=> Enoylpimeloyl-[acp] methyl ester + H2O (R10121, EC 4.2.1.59). Catalysed by 3-hydroxyacyl-[acyl-carrier-protein] dehydratase: fabZ.
9) Enoylpimeloyl-[acp] methyl ester => Pimeloyl-[acyl-carrier protein] methyl ester. Enoylpimeloyl-[acp] methyl ester + NADPH + H+ <=> Pimeloyl-[acyl-carrier protein] methyl ester + NADP+ (R10122, EC 1.3.1.10). Catalysed by enoyl-[acyl-carrier protein] reductase I: fabI.
10) Pimeloyl-[acyl-carrier protein] methyl ester => Pimeloyl-[acyl-carrier protein]. Reaction R09725. No gene is listed for this step.

## Heme biosynthesis, bacteria, glutamyl-tRNA => coproporphyrin III => heme (module M00926, partly present)
1) L-Glutamyl-tRNA(Glu) => (S)-4-Amino-5-oxopentanoate. Reaction R04109 (hemA), as in step 2 of module M00121.
2) (S)-4-Amino-5-oxopentanoate => 5-Aminolevulinate. Reaction R02272 (hemL1, hemL2), as in step 3 of module M00121.
3) 5-Aminolevulinate => Porphobilinogen. Reaction R00036 (hemB), as in step 4 of module M00121.
4) Porphobilinogen => Hydroxymethylbilane. Reaction R00084 (hemC), as in step 5 of module M00121.
5) Hydroxymethylbilane => Uroporphyrinogen III. Reaction R03165 (Eab7_1983), as in step 6 of module M00121.
6) Uroporphyrinogen III => Coproporphyrinogen III. Reaction R03197 (hemE), as in step 7 of module M00121.
7) Coproporphyrinogen III => Coproporphyrin III. Reaction R04178. No gene is listed for this step.
8) Coproporphyrin III => Fe-coproporphyrin III. Fe-coproporphyrin III + 2 H+ <=> Coproporphyrin III + Fe2+ (R11329, EC 4.99.1.9). Catalysed by protoporphyrin/coproporphyrin ferrochelatase: hemH.
9) Fe-coproporphyrin III => Heme. Fe-coproporphyrin III + 2 Hydrogen peroxide <=> Heme + 2 CO2 + 4 H2O (R11522, EC 1.3.98.5). Catalysed by hydrogen peroxide-dependent heme synthase: Eab7_0205.

## De novo pyrimidine biosynthesis, glutamine (+ PRPP) => UMP (module M00051, partly present)
1) L-Glutamine => Carbamoyl phosphate. 2 ATP + L-Glutamine + HCO3- + H2O <=> 2 ADP + Orthophosphate + L-Glutamate + Carbamoyl phosphate (R00575, EC 6.3.5.5). Catalysed by carbamoyl-phosphate synthase large subunit: carB (Eab7_1794), Eab7_2419; carbamoyl-phosphate synthase small subunit: carA (Eab7_0546), pyrAA (Eab7_1795).
2) Carbamoyl phosphate => N-Carbamoyl-L-aspartate. Carbamoyl phosphate + L-Aspartate <=> Orthophosphate + N-Carbamoyl-L-aspartate (R01397, EC 2.1.3.2). Catalysed by aspartate carbamoyltransferase catalytic subunit: pyrB (Eab7_1797).
3) N-Carbamoyl-L-aspartate => (S)-Dihydroorotate. (S)-Dihydroorotate + H2O <=> N-Carbamoyl-L-aspartate (R01993, EC 3.5.2.3). Catalysed by dihydroorotase: pyrC (Eab7_1796).
4) (S)-Dihydroorotate => Orotate. (S)-Dihydroorotate + NAD+ <=> Orotate + H+ + NADH (R01869, EC 1.3.1.14). Catalysed by dihydroorotate dehydrogenase electron transfer subunit: pyrK (Eab7_1793); dihydroorotate dehydrogenase (NAD+) catalytic subunit: pyrD (Eab7_1792).
5) Orotate + 5-Phospho-alpha-D-ribose 1-diphosphate => Orotidine 5'-phosphate. Orotidine 5'-phosphate + Diphosphate <=> Orotate + 5-Phospho-alpha-D-ribose 1-diphosphate (R01870, EC 2.4.2.10). Catalysed by orotate phosphoribosyltransferase: pyrE (Eab7_1790).
6) Orotidine 5'-phosphate => UMP. Orotidine 5'-phosphate <=> UMP + CO2 (R00965, EC 4.1.1.23). Catalysed by orotidine-5'-phosphate decarboxylase: pyrF (Eab7_1791).

## NAD biosynthesis, tryptophan => quinolinate => NAD (module M00912, partly present)
1) L-Tryptophan => L-Formylkynurenine. L-Tryptophan + Oxygen <=> L-Formylkynurenine (R00678, EC 1.13.11.11). Catalysed by tryptophan 2,3-dioxygenase: kynA (Eab7_0172).
2) L-Formylkynurenine => L-Kynurenine. L-Formylkynurenine + H2O <=> Formate + L-Kynurenine (R01959, EC 3.5.1.9). Catalysed by arylformamidase: kynB (Eab7_0171).
3) L-Kynurenine => 3-Hydroxy-L-kynurenine. Reaction R01960. No gene is listed for this step.
4) 3-Hydroxy-L-kynurenine => 3-Hydroxyanthranilate. 3-Hydroxy-L-kynurenine + H2O <=> 3-Hydroxyanthranilate + L-Alanine (R02668, EC 3.7.1.3). Catalysed by kynureninase: kynU (Eab7_0174).
5) 3-Hydroxyanthranilate => 2-Amino-3-carboxymuconate semialdehyde. Reaction R02665. No gene is listed for this step.
6) 2-Amino-3-carboxymuconate semialdehyde => Quinolinate. Quinolinate + H2O <=> 2-Amino-3-carboxymuconate semialdehyde (R04293). Non-enzymatic.
7) Quinolinate => Nicotinate D-ribonucleotide. Reaction R03348. No gene is listed for this step.
8) Nicotinate D-ribonucleotide => Deamino-NAD+. ATP + Nicotinate D-ribonucleotide <=> Diphosphate + Deamino-NAD+ (R03005, EC 2.7.7.18). Catalysed by nicotinate-nucleotide adenylyltransferase: nadD (Eab7_0739).
9) Deamino-NAD+ => NAD+. ATP + Deamino-NAD+ + Ammonia <=> AMP + Diphosphate + NAD+ (R00189, EC 6.3.1.5). Catalysed by NAD+ synthase: nadE (Eab7_1872).

## Thiamine biosynthesis, prokaryotes, AIR (+ DXP/glycine) => TMP/TPP (module M00895, partly present)
1) Sulfur-carrier protein => Adenylyl-[sulfur-carrier protein]. Reaction R07459. No gene is listed for this step.
2) Adenylyl-[sulfur-carrier protein] => Thiocarboxy-[sulfur-carrier protein]. Reaction R07461. No gene is listed for this step.
3) New starting compound: Glycine => Iminoglycine. Glycine + Oxygen <=> Iminoglycine + Hydrogen peroxide (R07463, EC 1.4.3.19). Catalysed by glycine oxidase: Eab7_1155.
4) 1-Deoxy-D-xylulose 5-phosphate + Iminoglycine + Thiocarboxy-[sulfur-carrier protein] => 2-[(2R,5Z)-2-Carboxy-4-methylthiazol-5(2H)-ylidene]ethyl phosphate. 1-Deoxy-D-xylulose 5-phosphate + Iminoglycine + Thiocarboxy-[sulfur-carrier protein] <=> 2-[(2R,5Z)-2-Carboxy-4-methylthiazol-5(2H)-ylidene]ethyl phosphate + Sulfur-carrier protein + 2 H2O (R10247, EC 2.8.1.10). Catalysed by thiazole synthase: thiG (Eab7_1157).
5) 2-[(2R,5Z)-2-Carboxy-4-methylthiazol-5(2H)-ylidene]ethyl phosphate <=> 2-(2-Carboxy-4-methylthiazol-5-yl)ethyl phosphate (R09977, EC 5.3.99.10). Catalysed by thiazole tautomerase (transcriptional regulator TenI): Eab7_1154.
6) New starting compound: Aminoimidazole ribotide => 4-Amino-2-methyl-5-(phosphooxymethyl)pyrimidine. Reaction R03472. No gene is listed for this step.
7) 4-Amino-2-methyl-5-(phosphooxymethyl)pyrimidine => 4-Amino-5-hydroxymethyl-2-methylpyrimidine diphosphate. ATP + 4-Amino-2-methyl-5-(phosphooxymethyl)pyrimidine <=> ADP + 4-Amino-5-hydroxymethyl-2-methylpyrimidine diphosphate (R04509, EC 2.7.4.7). Catalysed by hydroxymethylpyrimidine/phosphomethylpyrimidine kinase: thiD (Eab7_0516).
8) 4-Amino-5-hydroxymethyl-2-methylpyrimidine diphosphate + 2-(2-Carboxy-4-methylthiazol-5-yl)ethyl phosphate => Thiamin monophosphate. 4-Amino-5-hydroxymethyl-2-methylpyrimidine diphosphate + 2-(2-Carboxy-4-methylthiazol-5-yl)ethyl phosphate <=> Thiamin monophosphate + Diphosphate + CO2 (R10712, EC 2.5.1.3). Catalysed by thiamine-phosphate pyrophosphorylase: thiE (Eab7_0518).
9) Thiamin monophosphate => Thiamin diphosphate. Reaction R00617. No gene is listed for this step.

## NAD biosynthesis, aspartate => quinolinate => NAD (module M00115, partly present)
1) L-Aspartate => Iminoaspartate. L-Aspartate + Oxygen <=> Iminoaspartate + Hydrogen peroxide (R00481, EC 1.4.3.16). Catalysed by L-aspartate oxidase: nadB (Eab7_1948).
2) Iminoaspartate => Quinolinate. Quinolinate + 2 H2O + Orthophosphate <=> Iminoaspartate + Glycerone phosphate (R04292, EC 2.5.1.72). Catalysed by quinolinate synthase: nadA (Eab7_1946).
3) Quinolinate => Nicotinate D-ribonucleotide. Reaction R03348. No gene is listed for this step.
4) Nicotinate D-ribonucleotide => Deamino-NAD+. Reaction R03005 (nadD), as in step 8 of module M00912.
5) Deamino-NAD+ => NAD+. Reaction R00189 (nadE), as in step 9 of module M00912.

## Further reactions
2-Methoxy-6-all-trans-polyprenyl-1,4-benzoquinol => 5-Methoxy-2-methyl-3-(all-trans-polyprenyl)benzene-1,4-diol. S-Adenosyl-L-methionine + 2-Methoxy-6-all-trans-polyprenyl-1,4-benzoquinol <=> S-Adenosyl-L-homocysteine + 5-Methoxy-2-methyl-3-(all-trans-polyprenyl)benzene-1,4-diol (R09737, EC 2.1.1.201). Catalysed by demethylmenaquinone methyltransferase / 2-methoxy-6-polyprenyl-1,4-benzoquinol methylase: Eab7_1649.
Cob(II)yrinate a,c diamide => Adenosyl cobyrinate a,c diamide. 2 ATP + 2 Cob(II)yrinate a,c diamide + [Reduced NADPH---hemoprotein reductase] <=> 2 Triphosphate + 2 Adenosyl cobyrinate a,c diamide + [Oxidized NADPH---hemoprotein reductase] (R12184, EC 2.5.1.17). Catalysed by cob(I)alamin adenosyltransferase: Eab7_0990.
7,8-Dihydroneopterin => 6-(Hydroxymethyl)-7,8-dihydropterin. 7,8-Dihydroneopterin <=> Glycolaldehyde + 6-(Hydroxymethyl)-7,8-dihydropterin (R03504, EC 4.1.2.25). Catalysed by 7,8-dihydroneopterin aldolase/epimerase/oxygenase: folB (Eab7_0062).
6-(Hydroxymethyl)-7,8-dihydropterin => Dihydropteroate. 6-(Hydroxymethyl)-7,8-dihydropterin + 4-Aminobenzoate <=> Dihydropteroate + H2O (R03066, EC 2.5.1.15). Catalysed by dihydropteroate synthase: sul (Eab7_0061).
6-Hydroxymethyl-7,8-dihydropterin diphosphate => Dihydropteroate. 6-Hydroxymethyl-7,8-dihydropterin diphosphate + 4-Aminobenzoate <=> Diphosphate + Dihydropteroate (R03067, EC 2.5.1.15). Catalysed by dihydropteroate synthase: sul.
Dihydropteroate => Dihydrofolate. ATP + Dihydropteroate + L-Glutamate <=> ADP + Orthophosphate + Dihydrofolate (R02237, EC 6.3.2.12, 6.3.2.17). Catalysed by dihydrofolate synthase / folylpolyglutamate synthase: Eab7_1979.
D-Glucose 1-phosphate => UDP-glucose. UTP + D-Glucose 1-phosphate <=> Diphosphate + UDP-glucose (R00289, EC 2.7.7.9). Catalysed by UTP--glucose-1-phosphate uridylyltransferase: Eab7_2428, Eab7_2442.
UDP-glucose => UDP-glucuronate. UDP-glucose + H2O + 2 NAD+ <=> UDP-glucuronate + 2 NADH + 2 H+ (R00286, EC 1.1.1.22). Catalysed by UDPglucose 6-dehydrogenase: Eab7_2456.
Thiamin monophosphate => Thiamine. Thiamin monophosphate + H2O <=> Thiamine + Orthophosphate (R02135, EC 3.1.3.1). Catalysed by alkaline phosphatase: Eab7_2519.
Thiamine => Thiamin diphosphate. ATP + Thiamine <=> AMP + Thiamin diphosphate (R00619, EC 2.7.6.2). Catalysed by thiamine pyrophosphokinase: Eab7_1769.
3-Aminopropanal => beta-Alanine. 3-Aminopropanal + NAD+ + H2O <=> beta-Alanine + NADH + H+ (R00904, EC 1.2.1.3). Catalysed by aldehyde dehydrogenase (NAD+): dhaS (Eab7_0371), Eab7_0565.
[Lipoyl-carrier protein E2]-N6-octanoyl-L-lysine => Enzyme N6-(dihydrolipoyl)lysine. [Lipoyl-carrier protein E2]-N6-octanoyl-L-lysine + [Fe-S] cluster scaffold protein carrying a [4Fe-4S]2+ cluster + 2 S-Adenosyl-L-methionine + 2 Reduced [2Fe-2S] ferredoxin + 8 H+ <=> Enzyme N6-(dihydrolipoyl)lysine + [Fe-S] cluster scaffold protein + 2 Hydrogen sulfide + 4 Fe2+ + 2 L-Methionine + 2 5'-Deoxyadenosine + 2 Oxidized [2Fe-2S] ferredoxin (R12423, EC 2.8.1.8). Catalysed by lipoyl synthase: Eab7_2175.
D-Ribose 5-phosphate + D-Glyceraldehyde 3-phosphate + L-Glutamine => Pyridoxal phosphate. D-Ribose 5-phosphate + D-Glyceraldehyde 3-phosphate + L-Glutamine <=> Pyridoxal phosphate + L-Glutamate + 3 H2O + Orthophosphate (R10089, EC 4.3.3.6). Catalysed by pyridoxal 5'-phosphate synthase pdxS subunit: pdxS (Eab7_0011); pyridoxal 5'-phosphate synthase pdxT subunit: pdxT (Eab7_0012).
7,8-Dihydroneopterin 3'-triphosphate => 7,8-Dihydroneopterin. 7,8-Dihydroneopterin 3'-triphosphate + 3 H2O <=> 7,8-Dihydroneopterin + 3 Orthophosphate (R04620, EC 3.1.3.1). Catalysed by alkaline phosphatase: Eab7_2519.
4-Amino-4-deoxychorismate => 4-Aminobenzoate. 4-Amino-4-deoxychorismate <=> 4-Aminobenzoate + Pyruvate (R05553, EC 4.1.3.38). Catalysed by 4-amino-4-deoxychorismate lyase: pabC (Eab7_0060).
Phylloquinone => Phylloquinol. Phylloquinone + NADH + H+ <=> Phylloquinol + NAD+ (R03816, EC 1.6.5.2). Catalysed by NAD(P)H dehydrogenase (quinone): Eab7_2566.
Heme => Heme O. Heme + H2O + trans,trans-Farnesyl diphosphate <=> Heme O + Diphosphate (R07411, EC 2.5.1.141). Catalysed by heme o synthase: ctaB (Eab7_1840).
Heme O => Heme A. Heme O + H2O + 2 Acceptor <=> Heme A + 2 Reduced acceptor (R07412, EC 1.17.99.9). Catalysed by heme a synthase: ctaA (Eab7_1841).
GTP => 7,8-Dihydroneopterin 3'-triphosphate. GTP + H2O <=> 7,8-Dihydroneopterin 3'-triphosphate + Formate (R00424, EC 3.5.4.16). Catalysed by GTP cyclohydrolase IB: folE2 (Eab7_0214).
7,8-Dihydroneopterin 3'-triphosphate => 6-Pyruvoyltetrahydropterin. 7,8-Dihydroneopterin 3'-triphosphate <=> 6-Pyruvoyltetrahydropterin + Triphosphate (R04286, EC 4.2.3.12). Catalysed by 6-pyruvoyltetrahydropterin/6-carboxytetrahydropterin synthase: Eab7_2718.
4-Methyl-5-(2-phosphooxyethyl)thiazole + 4-Amino-5-hydroxymethyl-2-methylpyrimidine diphosphate => Thiamin monophosphate. 4-Amino-5-hydroxymethyl-2-methylpyrimidine diphosphate + 4-Methyl-5-(2-phosphooxyethyl)thiazole <=> Diphosphate + Thiamin monophosphate (R03223, EC 2.5.1.3). Catalysed by thiamine-phosphate pyrophosphorylase: thiE.
Menaquinone => Menaquinol. Menaquinone + H+ + NADH <=> Menaquinol + NAD+ (R02964, EC 1.6.5.2). Catalysed by NAD(P)H dehydrogenase (quinone): Eab7_2566.
NAD+ => NADP+. ATP + NAD+ <=> ADP + NADP+ (R00104, EC 2.7.1.23). Catalysed by NAD+ kinase: ppnK (Eab7_1888), ppnK (Eab7_2075).
Tetrahydrofolate <=> THF-L-glutamate. ATP + Tetrahydrofolate + L-Glutamate <=> ADP + Orthophosphate + THF-L-glutamate (R00942, EC 6.3.2.17). Catalysed by dihydrofolate synthase / folylpolyglutamate synthase: Eab7_1979.
UDP-glucuronate <=> UDP-D-galacturonate (R01385, EC 5.1.3.6). Catalysed by UDP-glucuronate 4-epimerase: Eab7_2411, Eab7_2640.
Thiamine => 5-(2-Hydroxyethyl)-4-methylthiazole + 4-Amino-5-hydroxymethyl-2-methylpyrimidine. Thiamine + H2O <=> 4-Amino-5-hydroxymethyl-2-methylpyrimidine + 5-(2-Hydroxyethyl)-4-methylthiazole + H+ (R02133, EC 3.5.99.2). Catalysed by thiaminase (transcriptional activator TenA): Eab7_0906.
4-Amino-5-hydroxymethyl-2-methylpyrimidine => 4-Amino-2-methyl-5-(phosphooxymethyl)pyrimidine. ATP + 4-Amino-5-hydroxymethyl-2-methylpyrimidine <=> ADP + 4-Amino-2-methyl-5-(phosphooxymethyl)pyrimidine (R03471, EC 2.7.1.49). Catalysed by hydroxymethylpyrimidine/phosphomethylpyrimidine kinase: thiD.
5-(2-Hydroxyethyl)-4-methylthiazole => 4-Methyl-5-(2-phosphooxyethyl)thiazole. ATP + 5-(2-Hydroxyethyl)-4-methylthiazole <=> ADP + 4-Methyl-5-(2-phosphooxyethyl)thiazole (R04448, EC 2.7.1.50). Catalysed by hydroxyethylthiazole kinase: thiM (Eab7_0517).
Enzyme N6-(dihydrolipoyl)lysine <=> Enzyme N6-(lipoyl)lysine. Enzyme N6-(dihydrolipoyl)lysine + NAD+ <=> Enzyme N6-(lipoyl)lysine + NADH + H+ (R07618, EC 1.8.1.4). Catalysed by dihydrolipoyl dehydrogenase: pdhD (Eab7_0358), Eab7_0888, Eab7_1857.
Pyridoxal <=> Pyridoxal phosphate. ATP + Pyridoxal <=> ADP + Pyridoxal phosphate (R00174, EC 2.7.1.35). Catalysed by pyridoxine kinase: Eab7_2714.
L-Methionine => S-Adenosyl-L-methionine. Orthophosphate + Diphosphate + S-Adenosyl-L-methionine <=> ATP + L-Methionine + H2O (R00177, EC 2.5.1.6). Catalysed by S-adenosylmethionine synthetase: metK (Eab7_2131).
Nicotinate => Nicotinate D-ribonucleotide. Nicotinate D-ribonucleotide + Diphosphate + ADP + Orthophosphate <=> Nicotinate + 5-Phospho-alpha-D-ribose 1-diphosphate + ATP + H2O + H+ (R01724, EC 6.3.4.21). Catalysed by nicotinate phosphoribosyltransferase: Eab7_2626.
Cob(I)alamin => Cobamide coenzyme. ATP + Cob(I)alamin <=> Triphosphate + Cobamide coenzyme (R01492, EC 2.5.1.17). Catalysed by cob(I)alamin adenosyltransferase: Eab7_0990.
Pyridoxine <=> Pyridoxine phosphate. ATP + Pyridoxine <=> ADP + Pyridoxine phosphate (R01909, EC 2.7.1.35). Catalysed by pyridoxine kinase: Eab7_2714.
L-Cysteine => [Enzyme]-S-sulfanylcysteine. [Enzyme]-cysteine + L-Cysteine <=> [Enzyme]-S-sulfanylcysteine + L-Alanine (R07460, EC 2.8.1.7). Catalysed by cysteine desulfurase: iscS (Eab7_1926), iscS (Eab7_1949).
Octanoic acid => [Lipoyl-carrier protein E2]-N6-octanoyl-L-lysine. ATP + Octanoic acid + Lipoyl-carrier protein E2 <=> [Lipoyl-carrier protein E2]-N6-octanoyl-L-lysine + AMP + Diphosphate (R12429, EC 6.3.1.20). Catalysed by lipoate---protein ligase: Eab7_0691.
THF-polyglutamate <=> THF-polyglutamate. ATP + THF-polyglutamate(n) + L-Glutamate <=> ADP + Orthophosphate + THF-polyglutamate(n+1) (R04241, EC 6.3.2.17). Catalysed by dihydrofolate synthase / folylpolyglutamate synthase: Eab7_1979.

## Other genes on the map
folK (Eab7_0063): 2-amino-4-hydroxy-6-hydroxymethyldihydropteridine pyrophosphokinase [K00950; EC 2.7.6.3]

## Modules complete in this genome
Riboflavin biosynthesis, plants and bacteria, GTP => riboflavin/FMN/FAD (M00125)
Adenine ribonucleotide biosynthesis, IMP => ADP,ATP (M00049)
Pyrimidine ribonucleotide biosynthesis, UMP => UDP/UTP,CDP/CTP (M00052)
C1-unit interconversion, prokaryotes (M00140)
Pantothenate biosynthesis, valine/L-aspartate => pantothenate (M00119)
Coenzyme A biosynthesis, pantothenate => CoA (M00120)
Lipoic acid biosynthesis, animals and bacteria, octanoyl-ACP => dihydrolipoyl-H => dihydrolipoyl-E2 (M00883)
Pyridoxal phosphate biosynthesis, R5P + glyceraldehyde-3P + glutamine => pyridoxal-P (M00916)
